Pathway: Biosynthesis of amino acids - Shigella boydii CDC 3083-94 (serotype 18)
KEGG pathway sbc01230
Organism: Shigella boydii CDC 3083-94 (serotype 18) (Prokaryotes > Bacteria > Enterobacteria > Shigella)
Genes are placed on KEGG's reference pathway by orthology. The organism may not use every step.
Class: Pathway map

This map presents a modular architecture of the biosynthesis pathways of twenty amino acids, which may be viewed as consisting of the core part and its extensions. The core part is the KEGG module for conversion of three-carbon compounds from glyceraldehyde-3P to pyruvate, together with the pathways around serine and glycine. This KEGG module is the most conserved one in the KEGG MODULE database and is found in almost all the completely sequenced genomes. The extensions are the pathways containing the reaction modules RM001, RM033, RM032, and RM002 for biosynthesis of branched-chain amino acids (left) and basic amino acids (bottom), and the pathways for biosynthesis of histidine and aromatic amino acids (top right). It is interesting to note that the so-called essential amino acids that cannot be synthesized in human and other organisms generally appear in these extensions. Furthermore, the bottom extension of basic amino acids appears to be most divergent containing multiple pathways for lysine biosynthesis and multiple gene sets for arginine biosynthesis.

Valine/isoleucine biosynthesis, pyruvate => valine / 2-oxobutanoate => isoleucine (module M00019, complete in this genome):
Step 1: Pyruvate => (S)-2-Acetolactate. (S)-2-Acetolactate + CO2 <=> 2 Pyruvate (R00226, EC 2.2.1.6). Catalysed by acetolactate synthase I/II/III large subunit: ilvG (SbBS512_E4152), ilvB (SbBS512_E4248); acetolactate synthase I/III small subunit: ilvH (SbBS512_E0072), ilvN (SbBS512_E4249); acetolactate synthase II small subunit: ilvM (SbBS512_E4151).
Step 2: (S)-2-Acetolactate <=> 3-Hydroxy-3-methyl-2-oxobutanoic acid (R05071, EC 1.1.1.86). Catalysed by ketol-acid reductoisomerase: ilvC (SbBS512_E4146).
Step 3: 3-Hydroxy-3-methyl-2-oxobutanoic acid => (R)-2,3-Dihydroxy-3-methylbutanoate. (R)-2,3-Dihydroxy-3-methylbutanoate + NADP+ <=> 3-Hydroxy-3-methyl-2-oxobutanoic acid + NADPH + H+ (R04440, EC 1.1.1.86). Catalysed by ketol-acid reductoisomerase: ilvC.
- Alternative to steps 2-3: (S)-2-Acetolactate => (R)-2,3-Dihydroxy-3-methylbutanoate. (R)-2,3-Dihydroxy-3-methylbutanoate + NADP+ <=> (S)-2-Acetolactate + NADPH + H+ (R04439, EC 1.1.1.86). Catalysed by ketol-acid reductoisomerase: ilvC.
Step 4: (R)-2,3-Dihydroxy-3-methylbutanoate => 3-Methyl-2-oxobutanoic acid. (R)-2,3-Dihydroxy-3-methylbutanoate <=> 3-Methyl-2-oxobutanoic acid + H2O (R04441, EC 4.2.1.9). Catalysed by dihydroxy-acid dehydratase: ilvD (SbBS512_E4149).
Step 5: 3-Methyl-2-oxobutanoic acid <=> L-Valine. L-Valine + 2-Oxoglutarate <=> 3-Methyl-2-oxobutanoic acid + L-Glutamate (R01214, EC 2.6.1.42). Catalysed by branched-chain amino acid aminotransferase: ilvE (SbBS512_E4150).
Step 6: New starting compound: 2-Oxobutanoate => (S)-2-Aceto-2-hydroxybutanoate. Pyruvate + 2-Oxobutanoate <=> (S)-2-Aceto-2-hydroxybutanoate + CO2 (R08648, EC 2.2.1.6). Catalysed by acetolactate synthase I/II/III large subunit: ilvG, ilvB; acetolactate synthase I/III small subunit: ilvH, ilvN; acetolactate synthase II small subunit: ilvM.
Step 7: (S)-2-Aceto-2-hydroxybutanoate <=> (R)-3-Hydroxy-3-methyl-2-oxopentanoate (R05069, EC 1.1.1.86). Catalysed by ketol-acid reductoisomerase: ilvC.
Step 8: (R)-3-Hydroxy-3-methyl-2-oxopentanoate => (R)-2,3-Dihydroxy-3-methylpentanoate. (R)-2,3-Dihydroxy-3-methylpentanoate + NADP+ <=> (R)-3-Hydroxy-3-methyl-2-oxopentanoate + NADPH + H+ (R05068, EC 1.1.1.86). Catalysed by ketol-acid reductoisomerase: ilvC.
Step 9: (R)-2,3-Dihydroxy-3-methylpentanoate => (S)-3-Methyl-2-oxopentanoic acid. (R)-2,3-Dihydroxy-3-methylpentanoate <=> (S)-3-Methyl-2-oxopentanoic acid + H2O (R05070, EC 4.2.1.9). Catalysed by dihydroxy-acid dehydratase: ilvD.
Step 10: (S)-3-Methyl-2-oxopentanoic acid <=> L-Isoleucine. L-Isoleucine + 2-Oxoglutarate <=> (S)-3-Methyl-2-oxopentanoic acid + L-Glutamate (R02199, EC 2.6.1.42). Catalysed by branched-chain amino acid aminotransferase: ilvE.

Lysine biosynthesis, succinyl-DAP pathway, aspartate => lysine (module M00016, complete in this genome):
Step 1: L-Aspartate => 4-Phospho-L-aspartate. ATP + L-Aspartate <=> ADP + 4-Phospho-L-aspartate (R00480, EC 2.7.2.4). Catalysed by aspartate kinase: lysC (SbBS512_E4529); bifunctional aspartokinase / homoserine dehydrogenase 1: thrA (SbBS512_E0002); bifunctional aspartokinase / homoserine dehydrogenase 2: metL (SbBS512_E4426).
Step 2: 4-Phospho-L-aspartate => L-Aspartate 4-semialdehyde. L-Aspartate 4-semialdehyde + Orthophosphate + NADP+ <=> 4-Phospho-L-aspartate + NADPH + H+ (R02291, EC 1.2.1.11). Catalysed by aspartate-semialdehyde dehydrogenase: asd (SbBS512_E3891).
Step 3: L-Aspartate 4-semialdehyde => (2S,4S)-4-Hydroxy-2,3,4,5-tetrahydrodipicolinate. L-Aspartate 4-semialdehyde + Pyruvate <=> (2S,4S)-4-Hydroxy-2,3,4,5-tetrahydrodipicolinate + H2O (R10147, EC 4.3.3.7). Catalysed by 4-hydroxy-tetrahydrodipicolinate synthase: dapA (SbBS512_E2850).
Step 4: (2S,4S)-4-Hydroxy-2,3,4,5-tetrahydrodipicolinate => 2,3,4,5-Tetrahydrodipicolinate. 2,3,4,5-Tetrahydrodipicolinate + NAD+ + H2O <=> (2S,4S)-4-Hydroxy-2,3,4,5-tetrahydrodipicolinate + NADH + H+ (R04198, EC 1.17.1.8). Catalysed by 4-hydroxy-tetrahydrodipicolinate reductase: dapB (SbBS512_E0035). Alternatively: 2,3,4,5-Tetrahydrodipicolinate + NADP+ + H2O <=> (2S,4S)-4-Hydroxy-2,3,4,5-tetrahydrodipicolinate + NADPH + H+ (R04199, EC 1.17.1.8). Catalysed by 4-hydroxy-tetrahydrodipicolinate reductase: dapB.
Step 5: 2,3,4,5-Tetrahydrodipicolinate => N-Succinyl-2-L-amino-6-oxoheptanedioate. Succinyl-CoA + 2,3,4,5-Tetrahydrodipicolinate + H2O <=> CoA + N-Succinyl-2-L-amino-6-oxoheptanedioate (R04365, EC 2.3.1.117). Catalysed by 2,3,4,5-tetrahydropyridine-2,6-dicarboxylate N-succinyltransferase: dapD (SbBS512_E0158).
Step 6: N-Succinyl-2-L-amino-6-oxoheptanedioate => N-Succinyl-LL-2,6-diaminoheptanedioate. N-Succinyl-LL-2,6-diaminoheptanedioate + 2-Oxoglutarate <=> N-Succinyl-2-L-amino-6-oxoheptanedioate + L-Glutamate (R04475, EC 2.6.1.17). Catalysed by acetylornithine/N-succinyldiaminopimelate aminotransferase: argD (SbBS512_E3735).
Step 7: N-Succinyl-LL-2,6-diaminoheptanedioate => LL-2,6-Diaminoheptanedioate. N-Succinyl-LL-2,6-diaminoheptanedioate + H2O <=> Succinate + LL-2,6-Diaminoheptanedioate (R02734, EC 3.5.1.18). Catalysed by succinyl-diaminopimelate desuccinylase: dapE (SbBS512_E2843).
Step 8: LL-2,6-Diaminoheptanedioate <=> meso-2,6-Diaminoheptanedioate (R02735, EC 5.1.1.7). Catalysed by diaminopimelate epimerase: dapF (SbBS512_E4269).
Step 9: meso-2,6-Diaminoheptanedioate => L-Lysine. meso-2,6-Diaminoheptanedioate <=> L-Lysine + CO2 (R00451, EC 4.1.1.20). Catalysed by diaminopimelate decarboxylase: lysA (SbBS512_E3024).

Methionine biosynthesis, aspartate => homoserine => methionine (module M00017, complete in this genome):
Step 1: L-Aspartate => 4-Phospho-L-aspartate. Reaction R00480 (lysC, thrA, metL), as in step 1 of module M00016.
Step 2: 4-Phospho-L-aspartate => L-Aspartate 4-semialdehyde. Reaction R02291 (asd), as in step 2 of module M00016.
Step 3: L-Aspartate 4-semialdehyde => L-Homoserine. L-Homoserine + NAD+ <=> L-Aspartate 4-semialdehyde + NADH + H+ (R01773, EC 1.1.1.3). Catalysed by bifunctional aspartokinase / homoserine dehydrogenase 1: thrA; bifunctional aspartokinase / homoserine dehydrogenase 2: metL. Alternatively: L-Homoserine + NADP+ <=> L-Aspartate 4-semialdehyde + NADPH + H+ (R01775, EC 1.1.1.3). Catalysed by bifunctional aspartokinase / homoserine dehydrogenase 1: thrA; bifunctional aspartokinase / homoserine dehydrogenase 2: metL.
Step 4: L-Homoserine => O-Succinyl-L-homoserine. Succinyl-CoA + L-Homoserine <=> CoA + O-Succinyl-L-homoserine (R01777, EC 2.3.1.46). Catalysed by homoserine O-succinyltransferase/O-acetyltransferase: metA (SbBS512_E4507).
Step 5: O-Succinyl-L-homoserine => L-Cystathionine. O-Succinyl-L-homoserine + L-Cysteine <=> L-Cystathionine + Succinate (R03260, EC 2.5.1.48). Catalysed by cystathionine gamma-synthase: metB (SbBS512_E4425).
Step 6: From the product of step 3: L-Homoserine => O-Phospho-L-homoserine. ATP + L-Homoserine <=> ADP + O-Phospho-L-homoserine (R01771, EC 2.7.1.39). Catalysed by homoserine kinase: thrB (SbBS512_E0003).
Step 7: O-Phospho-L-homoserine => L-Cystathionine. Reaction R13363. No gene is listed for this step.
Step 8: L-Cystathionine => L-Homocysteine. L-Cystathionine + H2O <=> L-Homocysteine + Ammonia + Pyruvate (R01286, EC 4.4.1.13). Catalysed by cysteine-S-conjugate beta-lyase: metC (SbBS512_E3435); cysteine-S-conjugate beta-lyase: malY (SbBS512_E1810).
Step 9: L-Homocysteine => L-Methionine. 5-Methyltetrahydrofolate + L-Homocysteine <=> Tetrahydrofolate + L-Methionine (R00946, EC 2.1.1.13). Catalysed by 5-methyltetrahydrofolate--homocysteine methyltransferase: SbBS512_E4513. Alternatively: 5-Methyltetrahydropteroyltri-L-glutamate + L-Homocysteine <=> Tetrahydropteroyltri-L-glutamate + L-Methionine (R04405, EC 2.1.1.14). Catalysed by 5-methyltetrahydropteroyltriglutamate--homocysteine methyltransferase: metE (SbBS512_E4295).

Histidine biosynthesis, PRPP => histidine (module M00026, complete in this genome):
Step 1: 5-Phospho-alpha-D-ribose 1-diphosphate => 1-(5-Phospho-D-ribosyl)-ATP. 1-(5-Phospho-D-ribosyl)-ATP + Diphosphate <=> ATP + 5-Phospho-alpha-D-ribose 1-diphosphate (R01071, EC 2.4.2.17). Catalysed by ATP phosphoribosyltransferase: hisG (SbBS512_E1213).
Step 2: 1-(5-Phospho-D-ribosyl)-ATP => Phosphoribosyl-AMP. 1-(5-Phospho-D-ribosyl)-ATP + H2O <=> Phosphoribosyl-AMP + Diphosphate (R04035, EC 3.6.1.31). Catalysed by phosphoribosyl-AMP cyclohydrolase / phosphoribosyl-ATP pyrophosphohydrolase: hisIE (SbBS512_E1206).
Step 3: Phosphoribosyl-AMP => 5-(5-Phospho-D-ribosylaminoformimino)-1-(5-phosphoribosyl)-imidazole-4-carboxamide. Phosphoribosyl-AMP + H2O <=> 5-(5-Phospho-D-ribosylaminoformimino)-1-(5-phosphoribosyl)-imidazole-4-carboxamide (R04037, EC 3.5.4.19). Catalysed by phosphoribosyl-AMP cyclohydrolase / phosphoribosyl-ATP pyrophosphohydrolase: hisIE.
Step 4: 5-(5-Phospho-D-ribosylaminoformimino)-1-(5-phosphoribosyl)-imidazole-4-carboxamide <=> N-(5'-Phospho-D-1'-ribulosylformimino)-5-amino-1-(5''-phospho-D-ribosyl)-4-imidazolecarboxamide (R04640, EC 5.3.1.16). Catalysed by phosphoribosylformimino-5-aminoimidazole carboxamide ribotide isomerase: hisA (SbBS512_E1208).
Step 5: N-(5'-Phospho-D-1'-ribulosylformimino)-5-amino-1-(5''-phospho-D-ribosyl)-4-imidazolecarboxamide => D-erythro-1-(Imidazol-4-yl)glycerol 3-phosphate. N-(5'-Phospho-D-1'-ribulosylformimino)-5-amino-1-(5''-phospho-D-ribosyl)-4-imidazolecarboxamide + L-Glutamine <=> D-erythro-1-(Imidazol-4-yl)glycerol 3-phosphate + 1-(5'-Phosphoribosyl)-5-amino-4-imidazolecarboxamide + L-Glutamate (R04558, EC 4.3.2.10). Catalysed by imidazole glycerol-phosphate synthase subunit HisF: hisF (SbBS512_E1207); imidazole glycerol-phosphate synthase subunit HisH: hisH (SbBS512_E1209).
Step 6: D-erythro-1-(Imidazol-4-yl)glycerol 3-phosphate => 3-(Imidazol-4-yl)-2-oxopropyl phosphate. D-erythro-1-(Imidazol-4-yl)glycerol 3-phosphate <=> 3-(Imidazol-4-yl)-2-oxopropyl phosphate + H2O (R03457, EC 4.2.1.19). Catalysed by imidazoleglycerol-phosphate dehydratase / histidinol-phosphatase: hisB (SbBS512_E1210).
Step 7: 3-(Imidazol-4-yl)-2-oxopropyl phosphate => L-Histidinol phosphate. L-Histidinol phosphate + 2-Oxoglutarate <=> 3-(Imidazol-4-yl)-2-oxopropyl phosphate + L-Glutamate (R03243, EC 2.6.1.9). Catalysed by histidinol-phosphate aminotransferase: hisC (SbBS512_E1211).
Step 8: L-Histidinol phosphate => L-Histidinol. L-Histidinol phosphate + H2O <=> L-Histidinol + Orthophosphate (R03013, EC 3.1.3.15). Catalysed by imidazoleglycerol-phosphate dehydratase / histidinol-phosphatase: hisB.
Step 9: L-Histidinol => L-Histidinal. L-Histidinol + NAD+ <=> L-Histidinal + NADH + H+ (R03012, EC 1.1.1.23). Catalysed by histidinol dehydrogenase: hisD (SbBS512_E1212).
Step 10: L-Histidinal => L-Histidine. L-Histidinal + H2O + NAD+ <=> L-Histidine + NADH + H+ (R01163, EC 1.1.1.23). Catalysed by histidinol dehydrogenase: hisD.

Shikimate pathway, phosphoenolpyruvate + erythrose-4P => chorismate (module M00022, complete in this genome):
Step 1: Phosphoenolpyruvate + D-Erythrose 4-phosphate => 2-Dehydro-3-deoxy-D-arabino-heptonate 7-phosphate. Phosphoenolpyruvate + D-Erythrose 4-phosphate + H2O <=> 2-Dehydro-3-deoxy-D-arabino-heptonate 7-phosphate + Orthophosphate (R01826, EC 2.5.1.54). Catalysed by 3-deoxy-7-phosphoheptulonate synthase: aroG (SbBS512_E0675), aroH (SbBS512_E1908), aroF (SbBS512_E2988).
Step 2: 2-Dehydro-3-deoxy-D-arabino-heptonate 7-phosphate => 3-Dehydroquinate. 2-Dehydro-3-deoxy-D-arabino-heptonate 7-phosphate <=> 3-Dehydroquinate + Orthophosphate (R03083, EC 4.2.3.4). Catalysed by 3-dehydroquinate synthase: aroB (SbBS512_E3766).
Step 3: 3-Dehydroquinate => 3-Dehydroshikimate. 3-Dehydroquinate <=> 3-Dehydroshikimate + H2O (R03084, EC 4.2.1.10). Catalysed by 3-dehydroquinate dehydratase I: aroD (SbBS512_E1896).
Step 4: 3-Dehydroshikimate => Shikimate. Shikimate + NADP+ <=> 3-Dehydroshikimate + NADPH + H+ (R02413, EC 1.1.1.25). Catalysed by shikimate dehydrogenase: aroE (SbBS512_E3666).
Step 5: Shikimate => Shikimate 3-phosphate. ATP + Shikimate <=> ADP + Shikimate 3-phosphate (R02412, EC 2.7.1.71). Catalysed by shikimate kinase: aroL (SbBS512_E0305), aroK (SbBS512_E3767).
Step 6: Shikimate 3-phosphate => 5-O-(1-Carboxyvinyl)-3-phosphoshikimate. Phosphoenolpyruvate + Shikimate 3-phosphate <=> Orthophosphate + 5-O-(1-Carboxyvinyl)-3-phosphoshikimate (R03460, EC 2.5.1.19). Catalysed by 3-phosphoshikimate 1-carboxyvinyltransferase: aroA (SbBS512_E2420).
Step 7: 5-O-(1-Carboxyvinyl)-3-phosphoshikimate => Chorismate. 5-O-(1-Carboxyvinyl)-3-phosphoshikimate <=> Chorismate + Orthophosphate (R01714, EC 4.2.3.5). Catalysed by chorismate synthase: aroC (SbBS512_E2707).

Tryptophan biosynthesis, chorismate => tryptophan (module M00023, complete in this genome):
Step 1: Chorismate => Anthranilate. Chorismate + Ammonia <=> Anthranilate + Pyruvate + H2O (R00985, EC 4.1.3.27). Catalysed by anthranilate synthase component I: trpE (SbBS512_E1489); anthranilate synthase/phosphoribosyltransferase: trpD (SbBS512_E1488). Alternatively: Chorismate + L-Glutamine <=> Anthranilate + Pyruvate + L-Glutamate (R00986, EC 4.1.3.27). Catalysed by anthranilate synthase component I: trpE; anthranilate synthase/phosphoribosyltransferase: trpD.
Step 2: Anthranilate => N-(5-Phospho-D-ribosyl)anthranilate. N-(5-Phospho-D-ribosyl)anthranilate + Diphosphate <=> Anthranilate + 5-Phospho-alpha-D-ribose 1-diphosphate (R01073, EC 2.4.2.18). Catalysed by anthranilate synthase/phosphoribosyltransferase: trpD.
Step 3: N-(5-Phospho-D-ribosyl)anthranilate <=> 1-(2-Carboxyphenylamino)-1-deoxy-D-ribulose 5-phosphate (R03509, EC 5.3.1.24). Catalysed by indole-3-glycerol phosphate synthase / phosphoribosylanthranilate isomerase: trpC (SbBS512_E1487).
Step 4: 1-(2-Carboxyphenylamino)-1-deoxy-D-ribulose 5-phosphate => Indoleglycerol phosphate. 1-(2-Carboxyphenylamino)-1-deoxy-D-ribulose 5-phosphate <=> Indoleglycerol phosphate + CO2 + H2O (R03508, EC 4.1.1.48). Catalysed by indole-3-glycerol phosphate synthase / phosphoribosylanthranilate isomerase: trpC.
Step 5: Indoleglycerol phosphate => L-Tryptophan. L-Serine + Indoleglycerol phosphate <=> L-Tryptophan + D-Glyceraldehyde 3-phosphate + H2O (R02722, EC 4.2.1.20). Catalysed by tryptophan synthase alpha chain: trpA (SbBS512_E1485); tryptophan synthase beta chain: trpB (SbBS512_E1486).

Glycolysis, core module involving three-carbon compounds (module M00002, complete in this genome):
Step 1: Glycerone phosphate <=> D-Glyceraldehyde 3-phosphate. D-Glyceraldehyde 3-phosphate <=> Glycerone phosphate (R01015, EC 5.3.1.1). Catalysed by triosephosphate isomerase (TIM): tpiA (SbBS512_E4399).
Step 2: D-Glyceraldehyde 3-phosphate <=> 3-Phospho-D-glyceroyl phosphate. D-Glyceraldehyde 3-phosphate + Orthophosphate + NAD+ <=> 3-Phospho-D-glyceroyl phosphate + NADH + H+ (R01061, EC 1.2.1.12). Catalysed by glyceraldehyde 3-phosphate dehydrogenase (phosphorylating): gap (SbBS512_E1636), gapA (SbBS512_E2026).
Step 3: 3-Phospho-D-glyceroyl phosphate <=> 3-Phospho-D-glycerate. ATP + 3-Phospho-D-glycerate <=> ADP + 3-Phospho-D-glyceroyl phosphate (R01512, EC 2.7.2.3). Catalysed by phosphoglycerate kinase: pgk (SbBS512_E3351).
Step 4: 3-Phospho-D-glycerate <=> 2-Phospho-D-glycerate. 2-Phospho-D-glycerate <=> 3-Phospho-D-glycerate (R01518, EC 5.4.2.11, 5.4.2.12). Catalysed by 2,3-bisphosphoglycerate-dependent phosphoglycerate mutase: gpmA (SbBS512_E0676); 2,3-bisphosphoglycerate-independent phosphoglycerate mutase: gpmI (SbBS512_E4040); 2,3-bisphosphoglycerate-dependent phosphoglycerate mutase: SbBS512_E4944.
Step 5: 2-Phospho-D-glycerate <=> Phosphoenolpyruvate. 2-Phospho-D-glycerate <=> Phosphoenolpyruvate + H2O (R00658, EC 4.2.1.11). Catalysed by enolase 1/2/3: eno (SbBS512_E3094).
Step 6: Phosphoenolpyruvate => Pyruvate. ATP + Pyruvate <=> ADP + Phosphoenolpyruvate (R00200, EC 2.7.1.40). Catalysed by pyruvate kinase: pykF (SbBS512_E1877), pykA (SbBS512_E2130).

Ornithine biosynthesis, glutamate => ornithine (module M00028, complete in this genome):
Step 1: L-Glutamate => N-Acetyl-L-glutamate. Acetyl-CoA + L-Glutamate <=> CoA + N-Acetyl-L-glutamate (R00259, EC 2.3.1.1). Catalysed by amino-acid N-acetyltransferase: argA (SbBS512_E3044).
Step 2: N-Acetyl-L-glutamate => N-Acetyl-L-glutamate 5-phosphate. ATP + N-Acetyl-L-glutamate <=> ADP + N-Acetyl-L-glutamate 5-phosphate (R02649, EC 2.7.2.8). Catalysed by acetylglutamate kinase: argB (SbBS512_E4445).
Step 3: N-Acetyl-L-glutamate 5-phosphate => N-Acetyl-L-glutamate 5-semialdehyde. N-Acetyl-L-glutamate 5-semialdehyde + Orthophosphate + NADP+ <=> N-Acetyl-L-glutamate 5-phosphate + NADPH + H+ (R03443, EC 1.2.1.38). Catalysed by N-acetyl-gamma-glutamyl-phosphate reductase: argC (SbBS512_E4444).
Step 4: N-Acetyl-L-glutamate 5-semialdehyde => N-Acetylornithine. N-Acetylornithine + 2-Oxoglutarate <=> N-Acetyl-L-glutamate 5-semialdehyde + L-Glutamate (R02283, EC 2.6.1.11). Catalysed by acetylornithine/N-succinyldiaminopimelate aminotransferase: argD.
Step 5: N-Acetylornithine => L-Ornithine. N-Acetylornithine + H2O <=> Acetate + L-Ornithine (R00669, EC 3.5.1.16). Catalysed by acetylornithine deacetylase: argE (SbBS512_E4443).

Pentose phosphate pathway, non-oxidative phase, fructose-6P => ribose-5P (module M00007, complete in this genome):
Step 1: D-Fructose 6-phosphate + D-Glyceraldehyde 3-phosphate <=> D-Erythrose 4-phosphate + D-Xylulose 5-phosphate (R01067, EC 2.2.1.1). Catalysed by transketolase: tkt (SbBS512_E2831), tktA (SbBS512_E3367).
Step 2: D-Erythrose 4-phosphate + D-Fructose 6-phosphate <=> Sedoheptulose 7-phosphate + D-Glyceraldehyde 3-phosphate. Sedoheptulose 7-phosphate + D-Glyceraldehyde 3-phosphate <=> D-Erythrose 4-phosphate + D-Fructose 6-phosphate (R08575, EC 2.2.1.2). Catalysed by transaldolase: tal2 (SbBS512_E0008), tal1 (SbBS512_E2830).
Step 3: Sedoheptulose 7-phosphate + D-Glyceraldehyde 3-phosphate <=> D-Ribose 5-phosphate + D-Xylulose 5-phosphate (R01641, EC 2.2.1.1). Catalysed by transketolase: tkt, tktA.
Step 4: D-Xylulose 5-phosphate <=> D-Ribulose 5-phosphate. D-Ribulose 5-phosphate <=> D-Xylulose 5-phosphate (R01529, EC 5.1.3.1). Catalysed by ribulose-phosphate 3-epimerase: rpe (SbBS512_E3763).
Step 5: D-Ribulose 5-phosphate <=> D-Ribose 5-phosphate. D-Ribose 5-phosphate <=> D-Ribulose 5-phosphate (R01056, EC 5.3.1.6). Catalysed by ribose 5-phosphate isomerase A: rpiA (SbBS512_E3334).

Serine biosynthesis, glycerate-3P => serine (module M00020, complete in this genome):
Step 1: 3-Phospho-D-glycerate <=> 3-Phosphonooxypyruvate. 3-Phospho-D-glycerate + NAD+ <=> 3-Phosphonooxypyruvate + NADH + H+ (R01513, EC 1.1.1.95). Catalysed by D-3-phosphoglycerate dehydrogenase / 2-oxoglutarate reductase: SbBS512_E3053, serA (SbBS512_E3333).
Step 2: 3-Phosphonooxypyruvate <=> O-Phospho-L-serine. O-Phospho-L-serine + 2-Oxoglutarate <=> 3-Phosphonooxypyruvate + L-Glutamate (R04173, EC 2.6.1.52). Catalysed by phosphoserine aminotransferase: serC (SbBS512_E2421).
Step 3: O-Phospho-L-serine => L-Serine. O-Phospho-L-serine + H2O <=> L-Serine + Orthophosphate (R00582, EC 3.1.3.3). Catalysed by phosphoserine phosphatase: serB (SbBS512_E4935).

Phenylalanine biosynthesis, chorismate => phenylpyruvate => phenylalanine (module M00024, complete in this genome):
Step 1: Chorismate <=> Prephenate (R01715, EC 5.4.99.5). Catalysed by chorismate mutase / prephenate dehydratase: pheA (SbBS512_E2986); chorismate mutase / prephenate dehydrogenase: tyrA (SbBS512_E2987).
Step 2: Prephenate => Phenylpyruvate. Prephenate <=> Phenylpyruvate + H2O + CO2 (R01373, EC 4.2.1.51). Catalysed by chorismate mutase / prephenate dehydratase: pheA.
Step 3: Phenylpyruvate => L-Phenylalanine. L-Phenylalanine + 2-Oxoglutarate <=> Phenylpyruvate + L-Glutamate (R00694, EC 2.6.1.1, 2.6.1.57, 2.6.1.9). Catalysed by aspartate aminotransferase: aspC (SbBS512_E2390); histidinol-phosphate aminotransferase: hisC; aromatic-amino-acid transaminase: tyrB (SbBS512_E4541).

Tyrosine biosynthesis, chorismate => HPP => tyrosine (module M00025, complete in this genome):
Step 1: Chorismate => Prephenate. Reaction R01715 (pheA, tyrA), as in step 1 of module M00024.
Step 2: Prephenate => 3-(4-Hydroxyphenyl)pyruvate. Prephenate + NAD+ <=> 3-(4-Hydroxyphenyl)pyruvate + CO2 + NADH + H+ (R01728, EC 1.3.1.12). Catalysed by chorismate mutase / prephenate dehydrogenase: tyrA.
Step 3: 3-(4-Hydroxyphenyl)pyruvate => L-Tyrosine. L-Tyrosine + 2-Oxoglutarate <=> 3-(4-Hydroxyphenyl)pyruvate + L-Glutamate (R00734, EC 2.6.1.1, 2.6.1.57, 2.6.1.9). Catalysed by aspartate aminotransferase: aspC; histidinol-phosphate aminotransferase: hisC; aromatic-amino-acid transaminase: tyrB.

Citrate cycle, first carbon oxidation, oxaloacetate => 2-oxoglutarate (module M00010, complete in this genome):
Step 1: Oxaloacetate + Acetyl-CoA => Citrate. Citrate + CoA <=> Acetyl-CoA + H2O + Oxaloacetate (R00351, EC 2.3.3.1). Catalysed by citrate synthase: gltA (SbBS512_E0638).
Step 2: Citrate => Isocitrate. Citrate <=> cis-Aconitate + H2O (R01325, EC 4.2.1.3). Catalysed by aconitate hydratase 2 / 2-methylisocitrate dehydratase: acnB (SbBS512_E0111). Then: Isocitrate <=> cis-Aconitate + H2O (R01900, EC 4.2.1.3). Catalysed by aconitate hydratase 2 / 2-methylisocitrate dehydratase: acnB. Alternatively: Citrate <=> Isocitrate (R01324, EC 4.2.1.3). Catalysed by aconitate hydratase 2 / 2-methylisocitrate dehydratase: acnB.
Step 3: Isocitrate => 2-Oxoglutarate. Isocitrate + NADP+ <=> Oxalosuccinate + NADPH + H+ (R01899, EC 1.1.1.42). Catalysed by isocitrate dehydrogenase: icd (SbBS512_E1315). Then: Oxalosuccinate <=> 2-Oxoglutarate + CO2 (R00268, EC 1.1.1.42). Catalysed by isocitrate dehydrogenase: icd. Alternatively: Isocitrate + NADP+ <=> 2-Oxoglutarate + CO2 + NADPH + H+ (R00267, EC 1.1.1.42). Catalysed by isocitrate dehydrogenase: icd.

Proline biosynthesis, glutamate => proline (module M00015, complete in this genome):
Step 1: L-Glutamate => L-Glutamyl 5-phosphate. ATP + L-Glutamate <=> ADP + L-Glutamyl 5-phosphate (R00239, EC 2.7.2.11). Catalysed by glutamate 5-kinase: proB (SbBS512_E0239).
Step 2: L-Glutamyl 5-phosphate => L-Glutamate 5-semialdehyde. L-Glutamate 5-semialdehyde + Orthophosphate + NADP+ <=> L-Glutamyl 5-phosphate + NADPH + H+ (R03313, EC 1.2.1.41). Catalysed by glutamate-5-semialdehyde dehydrogenase: proA (SbBS512_E0240).
Step 3: L-Glutamate 5-semialdehyde => (S)-1-Pyrroline-5-carboxylate. L-Glutamate 5-semialdehyde <=> (S)-1-Pyrroline-5-carboxylate + H2O (R03314). Non-enzymatic.
Step 4: (S)-1-Pyrroline-5-carboxylate => L-Proline. L-Proline + NADP+ <=> (S)-1-Pyrroline-5-carboxylate + NADPH + H+ (R01251, EC 1.5.1.2). Catalysed by pyrroline-5-carboxylate reductase: proC (SbBS512_E0303).

Arginine biosynthesis, ornithine => arginine (module M00844, complete in this genome):
Step 1: Carbamoyl phosphate + L-Ornithine => L-Citrulline. Carbamoyl phosphate + L-Ornithine <=> Orthophosphate + L-Citrulline (R01398, EC 2.1.3.3). Catalysed by ornithine carbamoyltransferase: argF (SbBS512_E4829).
Step 2: L-Citrulline + L-Aspartate => N-(L-Arginino)succinate. ATP + L-Citrulline + L-Aspartate <=> AMP + Diphosphate + N-(L-Arginino)succinate (R01954, EC 6.3.4.5). Catalysed by argininosuccinate synthase: argG (SbBS512_E3599).
Step 3: N-(L-Arginino)succinate => L-Arginine + Fumarate. N-(L-Arginino)succinate <=> Fumarate + L-Arginine (R01086, EC 4.3.2.1). Catalysed by argininosuccinate lyase: argH (SbBS512_E4446).

Cysteine biosynthesis, serine => cysteine (module M00021, complete in this genome):
Step 1: L-Serine => O-Acetyl-L-serine. L-Serine + Acetyl-CoA <=> O-Acetyl-L-serine + CoA (R00586, EC 2.3.1.30). Catalysed by serine O-acetyltransferase: SbBS512_E0871, cysE (SbBS512_E4035).
Step 2: O-Acetyl-L-serine + Hydrogen sulfide => L-Cysteine. O-Acetyl-L-serine + Hydrogen sulfide <=> L-Cysteine + Acetate (R00897, EC 2.5.1.47). Catalysed by cysteine synthase: cysK (SbBS512_E2766).

Isoleucine biosynthesis, pyruvate => 2-oxobutanoate (module M00535, partly present):
Step 1: Pyruvate => (R)-2-Methylmalate. Reaction R07399. No gene is listed for this step.
Step 2: (R)-2-Methylmalate => 2-Methylmaleate. (R)-2-Methylmalate <=> 2-Methylmaleate + H2O (R03896, EC 4.2.1.35). Catalysed by 3-isopropylmalate/(R)-2-methylmalate dehydratase large subunit: leuC (SbBS512_E0066); 3-isopropylmalate/(R)-2-methylmalate dehydratase small subunit: leuD (SbBS512_E0065).
Step 3: 2-Methylmaleate => D-erythro-3-Methylmalate. 2-Methylmaleate + H2O <=> D-erythro-3-Methylmalate (R03898, EC 4.2.1.35). Catalysed by 3-isopropylmalate/(R)-2-methylmalate dehydratase large subunit: leuC; 3-isopropylmalate/(R)-2-methylmalate dehydratase small subunit: leuD.
Step 4: D-erythro-3-Methylmalate => 2-Oxobutanoate. 2-Oxobutanoate + CO2 + NADH + H+ <=> D-erythro-3-Methylmalate + NAD+ (R00994, EC 1.1.1.85). Catalysed by 3-isopropylmalate dehydrogenase: leuB (SbBS512_E0067).

Cysteine biosynthesis, methionine => cysteine (module M00609, partly present):
Step 1: L-Methionine => S-Adenosyl-L-methionine. Orthophosphate + Diphosphate + S-Adenosyl-L-methionine <=> ATP + L-Methionine + H2O (R00177, EC 2.5.1.6). Catalysed by S-adenosylmethionine synthetase: metK (SbBS512_E3374).
Step 2: S-Adenosyl-L-methionine => S-Adenosyl-L-homocysteine. Reaction R10404. No gene is listed for this step.
Step 3: S-Adenosyl-L-homocysteine => S-Ribosyl-L-homocysteine. S-Adenosyl-L-homocysteine + H2O <=> S-Ribosyl-L-homocysteine + Adenine (R00194, EC 3.2.2.9). Catalysed by adenosylhomocysteine nucleosidase: mtnN (SbBS512_E0151).
Step 4: S-Ribosyl-L-homocysteine => L-Homocysteine. S-Ribosyl-L-homocysteine <=> (S)-4,5-Dihydroxypentane-2,3-dione + L-Homocysteine (R01291, EC 4.4.1.21). Catalysed by S-ribosylhomocysteine lyase: luxS (SbBS512_E3189).
Step 5: L-Homocysteine => L-Cystathionine. Reaction R10305. No gene is listed for this step.
Step 6: L-Cystathionine => L-Cysteine. Reaction R01001. No gene is listed for this step.

Formaldehyde assimilation, ribulose monophosphate pathway (module M00345, partly present):
Step 1: D-Ribulose 5-phosphate + Formaldehyde <=> D-arabino-Hex-3-ulose 6-phosphate. Reaction R05338. No gene is listed for this step.
Step 2: D-arabino-Hex-3-ulose 6-phosphate <=> D-Fructose 6-phosphate. Reaction R05339. No gene is listed for this step.
Step 3: D-Fructose 6-phosphate <=> D-Fructose 1,6-bisphosphate. ATP + D-Fructose 6-phosphate <=> ADP + D-Fructose 1,6-bisphosphate (R00756, EC 2.7.1.11). Catalysed by 6-phosphofructokinase 1: pfkA (SbBS512_E4395); 6-phosphofructokinase 2: pfkB (SbBS512_E1968).
Step 4: D-Fructose 1,6-bisphosphate <=> D-Glyceraldehyde 3-phosphate. D-Fructose 1,6-bisphosphate <=> Glycerone phosphate + D-Glyceraldehyde 3-phosphate (R01068, EC 4.1.2.13). Catalysed by fructose-bisphosphate aldolase, class II: fbaA (SbBS512_E3350); fructose-bisphosphate aldolase, class I: fbaB (SbBS512_E1141).

Further reactions:
- N-Acetyl-L-citrulline => L-Citrulline. N-Acetyl-L-citrulline + H2O <=> Acetate + L-Citrulline (R09107, EC 3.5.1.16). Catalysed by acetylornithine deacetylase: argE.
- L-Threonine => 2-Oxobutanoate. L-Threonine <=> 2-Oxobutanoate + Ammonia (R00996, EC 4.3.1.19). Catalysed by threonine dehydratase: tdcB (SbBS512_E3240), ilvA (SbBS512_E4147).
- O-Phospho-L-homoserine => L-Threonine. O-Phospho-L-homoserine + H2O <=> L-Threonine + Orthophosphate (R01466, EC 4.2.3.1). Catalysed by threonine synthase: thrC (SbBS512_E0004).
- Prephenate => L-Arogenate. Oxaloacetate + L-Arogenate <=> L-Aspartate + Prephenate (R01731, EC 2.6.1.57). Catalysed by aromatic-amino-acid transaminase: tyrB.
- L-Arogenate => L-Phenylalanine. L-Arogenate <=> L-Phenylalanine + H2O + CO2 (R00691, EC 4.2.1.51). Catalysed by chorismate mutase / prephenate dehydratase: pheA.
- D-Ribose 5-phosphate => 5-Phospho-alpha-D-ribose 1-diphosphate. ATP + D-Ribose 5-phosphate <=> AMP + 5-Phospho-alpha-D-ribose 1-diphosphate (R01049, EC 2.7.6.1). Catalysed by ribose-phosphate pyrophosphokinase: prs (SbBS512_E1371).
- 3-Methyl-2-oxobutanoic acid => alpha-Isopropylmalate. alpha-Isopropylmalate + CoA <=> Acetyl-CoA + 3-Methyl-2-oxobutanoic acid + H2O (R01213, EC 2.3.3.13). Catalysed by 2-isopropylmalate synthase: leuA (SbBS512_E0068).
- alpha-Isopropylmalate => (2R,3S)-3-Isopropylmalate. (2R,3S)-3-Isopropylmalate <=> alpha-Isopropylmalate (R10170, EC 4.2.1.33). Catalysed by 3-isopropylmalate/(R)-2-methylmalate dehydratase large subunit: leuC; 3-isopropylmalate/(R)-2-methylmalate dehydratase small subunit: leuD.
- (2R,3S)-3-Isopropylmalate => 4-Methyl-2-oxopentanoate. (2R,3S)-3-Isopropylmalate + NAD+ <=> 4-Methyl-2-oxopentanoate + CO2 + NADH + H+ (R10052, EC 1.1.1.85). Catalysed by 3-isopropylmalate dehydrogenase: leuB.
- L-Aspartate <=> Oxaloacetate. L-Aspartate + 2-Oxoglutarate <=> Oxaloacetate + L-Glutamate (R00355, EC 2.6.1.1). Catalysed by aspartate aminotransferase: aspC.
- L-Aspartate => L-Asparagine. ATP + L-Aspartate + Ammonia <=> AMP + Diphosphate + L-Asparagine (R00483, EC 6.3.1.1). Catalysed by aspartate--ammonia ligase: asnA (SbBS512_E4177).
- L-Aspartate => L-Asparagine. ATP + L-Aspartate + L-Glutamine + H2O <=> AMP + Diphosphate + L-Asparagine + L-Glutamate (R00578, EC 6.3.5.4). Catalysed by asparagine synthase (glutamine-hydrolysing): asnB (SbBS512_E0577).
- L-Glutamate => L-Glutamine. ATP + L-Glutamate + Ammonia <=> ADP + Orthophosphate + L-Glutamine (R00253, EC 6.3.1.2). Catalysed by glutamine synthetase: glnA (SbBS512_E4346).
- L-Glutamine => L-Glutamate. 2 L-Glutamate + NADP+ <=> L-Glutamine + 2-Oxoglutarate + NADPH + H+ (R00114, EC 1.4.1.13). Catalysed by glutamate synthase (NADPH) large chain: gltB (SbBS512_E3558); glutamate synthase (NADPH) small chain: gltD (SbBS512_E3557).
- L-Threonine <=> Glycine. L-Threonine <=> Glycine + Acetaldehyde (R00751, EC 4.1.2.48). Catalysed by threonine aldolase: ltaE (SbBS512_E2461).
- Glycine <=> L-Serine. 5,10-Methylenetetrahydrofolate + Glycine + H2O <=> Tetrahydrofolate + L-Serine (R00945, EC 2.1.2.1). Catalysed by glycine hydroxymethyltransferase: glyA (SbBS512_E2916).
- L-Serine => Pyruvate. L-Serine <=> Pyruvate + Ammonia (R00220, EC 4.3.1.17, 4.3.1.19). Catalysed by L-serine dehydratase: sdaA (SbBS512_E2075), sdaB (SbBS512_E3075), tdcG (SbBS512_E3245); threonine dehydratase: tdcB, ilvA.
- 2-Oxoglutarate <=> L-Glutamate. L-Alanine + 2-Oxoglutarate <=> Pyruvate + L-Glutamate (R00258, EC 2.6.1.2). Catalysed by alanine-synthesizing transaminase: SbBS512_E2666.
- (S)-1-Pyrroline-5-carboxylate => L-Proline. L-Proline + NAD+ <=> (S)-1-Pyrroline-5-carboxylate + NADH + H+ (R01248, EC 1.5.1.2). Catalysed by pyrroline-5-carboxylate reductase: proC.
- O-Phospho-L-serine => L-Cysteine. O-Phospho-L-serine + Hydrogen sulfide <=> L-Cysteine + Orthophosphate (R07274, EC 2.5.1.47). Catalysed by cysteine synthase: cysK.
- O-Acetyl-L-serine => S-Sulfo-L-cysteine. O-Acetyl-L-serine + Thiosulfate <=> S-Sulfo-L-cysteine + Acetate (R03132, EC 2.5.1.144). Catalysed by S-sulfo-L-cysteine synthase (O-acetyl-L-serine-dependent): cysM (SbBS512_E2793).
- L-Histidinol => L-Histidine. L-Histidinol + 2 NAD+ + H2O <=> L-Histidine + 2 NADH + 2 H+ (R01158, EC 1.1.1.23). Catalysed by histidinol dehydrogenase: hisD.
- L-Leucine <=> 4-Methyl-2-oxopentanoate. L-Leucine + 2-Oxoglutarate <=> 4-Methyl-2-oxopentanoate + L-Glutamate (R01090, EC 2.6.1.42). Catalysed by branched-chain amino acid aminotransferase: ilvE.

Modules complete in this genome:
- Valine/isoleucine biosynthesis, pyruvate => valine / 2-oxobutanoate => isoleucine (M00019)
- Serine biosynthesis, glycerate-3P => serine (M00020)
- Cysteine biosynthesis, serine => cysteine (M00021)
- Shikimate pathway, phosphoenolpyruvate + erythrose-4P => chorismate (M00022)
- Tryptophan biosynthesis, chorismate => tryptophan (M00023)
- Phenylalanine biosynthesis, chorismate => phenylpyruvate => phenylalanine (M00024)
- Tyrosine biosynthesis, chorismate => HPP => tyrosine (M00025)
- Histidine biosynthesis, PRPP => histidine (M00026)
- Ornithine biosynthesis, glutamate => ornithine (M00028)
- Citrate cycle, first carbon oxidation, oxaloacetate => 2-oxoglutarate (M00010)
- Glycolysis, core module involving three-carbon compounds (M00002)
- PRPP biosynthesis, ribose-5P => PRPP (M00005)
- Pentose phosphate pathway, non-oxidative phase, fructose-6P => ribose-5P (M00007)
- Proline biosynthesis, glutamate => proline (M00015)
- Lysine biosynthesis, succinyl-DAP pathway, aspartate => lysine (M00016)
- Methionine biosynthesis, aspartate => homoserine => methionine (M00017)
- Threonine biosynthesis, aspartate => homoserine => threonine (M00018)
- Isoleucine biosynthesis, threonine => 2-oxobutanoate => isoleucine (M00570)
- Leucine biosynthesis, 2-oxoisovalerate => 2-oxoisocaproate (M00432)
- Arginine biosynthesis, ornithine => arginine (M00844)
